One subsystem of Path2Models BMID000000140955, a genome-scale metabolic model of Leptotrichia buccalis (strain ATCC 14201 / DSM 1135 / JCM 12969 / NCTC 10249): 8 reactions and 4 genes.
The model assigns no subsystems; reactions are grouped by the KEGG pathway of their KEGG reaction, so a group may be only a fragment of its pathway. Arrows are two-way because the pipeline did not curate directions.

- H(+) + pyridoxamine 5'-phosphate(1-) + ADP <=> ATP + pyridoxaminium(1+) in the intracellular. ATP:pyridoxal 5'-phosphotransferase (EC 2.7.1.35), encoded by Lebu_0489.
- H2O + pyridoxamine 5'-phosphate(1-) <=> pyridoxaminium(1+) + phosphate in the intracellular. pyridoxamine-5'-phosphate phosphohydrolase (EC 3.1.3.74), encoded by Lebu_0489.
- H(+) + pyridoxine 5'-phosphate(2-) + ADP <=> ATP + pyridoxine in the intracellular. ATP:pyridoxine 5'-phosphotransferase (EC 2.7.1.-, 2.7.1.35), encoded by Lebu_0489.
- H2O + pyridoxine 5'-phosphate(2-) <=> pyridoxine + phosphate in the intracellular. pyridoxine-5'-phosphate phosphohydrolase (EC 3.1.3.74), encoded by Lebu_0489.
- H2O + 4-(phosphonooxy)-L-threonine <=> 4-hydroxy-L-threonine + phosphate in the intracellular. O-Phospho-4-hydroxy-L-threonine phospho-lyase (adding water) (EC 4.2.3.1), encoded by Lebu_0876.
- H(+) + pyridoxal 5'-phosphate + 3 H2O + L-glutamate + phosphate <=> D-ribulose 5-phosphate(2-) + L-glutamine zwitterion + D-glyceraldehyde 3-phosphate in the intracellular. Pyridoxal 5-phosphate synthase (EC 4.3.3.6), encoded by Lebu_1507 or Lebu_1508.
- H(+) + pyridoxal 5'-phosphate + ADP <=> ATP + pyridoxal in the intracellular. ATP:pyridoxal 5'-phosphotransferase (EC 2.7.1.35), encoded by Lebu_0489.
- pyridoxal + phosphate <=> pyridoxal 5'-phosphate + H2O in the intracellular. pyridoxal-5'-phosphate phosphohydrolase (EC 3.1.3.74), encoded by Lebu_0489.

Subsystem: Vitamin B6 metabolism